iCN718 strain model 470.774: genome-scale metabolic model of Acinetobacter baumannii strain 470.774
A strain model derived from iCN718 by gene presence; gene names are those of the reference strain.

The model has 1011 reactions, 888 metabolites and 699 genes. Metabolites by compartment: cytosol 767, extracellular space 119, periplasm 1, endoplasmic reticulum 1.

Subsystems (reactions, genes):
- Extracellular exchange: 119, 0
- Reactions with no subsystem: 67, 29
- Purine metabolism: 41, 28
- Pyrimidine metabolism: 27, 15
- Phenylalanine, tyrosine and tryptophan biosynthesis: 25, 27
- Glycerophospholipid metabolism: 24, 31
- Glycine, serine and threonine metabolism: 20, 36
- Urea cycle and metabolism of amino groups: 20, 25
- Porphyrin and chlorophyll metabolism: 20, 13
- Pyruvate metabolism: 19, 28
- Arginine and proline metabolism: 18, 13
- Histidine metabolism: 18, 28
- Nicotinate and nicotinamide metabolism: 18, 16
- Glycolysis/ Gluconeogenesis: 17, 30
- Tyrosine metabolism: 17, 39
- Ubiquinone biosynthesis: 16, 8
- Butanoate metabolism: 15, 42
- Valine, leucine and isoleucine biosynthesis: 14, 15
- Purine metabolism (De novo): 14, 15
- Valine, leucine and isoleucine degradation: 14, 28
- Folate biosynthesis: 14, 16
- Nitrogen metabolism: 13, 15
- Lipopolysaccharide biosynthesis: 13, 13
- Cysteine metabolism: 12, 10
- TCA cycle: 11, 17
- Pentose phosphate pathway: 11, 11
- Methionine metabolism: 11, 11
- Lysine biosynthesis: 11, 14
- Phenylalanine metabolism: 11, 28
- Tryptophan metabolism: 11, 18
- Peptidoglycan biosynthesis: 11, 9
- Vitamin B6 metabolism: 11, 7
- Pantothenate and CoA biosynthesis: 11, 10
- Propanoate metabolism: 10, 24
- Biosynthesis of steroids: 10, 7
- Riboflavin metabolism: 10, 8
- Aminosugars metabolism: 9, 7
- Glyoxylate and dicarboxylate metabolism: 9, 10
- Fatty acid metabolism: 9, 14
- Thiamine metabolism: 9, 8
- One carbon pool by folate: 9, 7
- Pyrimidine metabolism (De novo): 8, 7
- Alanine and aspartate metabolism: 8, 10
- Intracellular demand: 8, 0
- Oxidative phosphorylation: 7, 30
- Glycerolipid metabolism: 7, 10
- Glutamate metabolism: 7, 13
- Selenoamino acid metabolism: 7, 8
- Fructose and mannose metabolism: 6, 16
- Sulfur metabolism: 6, 6
- Biotin metabolism: 6, 5
- Nucleotide sugars metabolism: 5, 1
- beta-Alanine metabolism: 5, 7
- Glutathione metabolism: 5, 8
- Lysine degradation: 5, 4
- Fatty acid biosynthesis: 4, 16
- Starch and sucrose metabolism: 3, 2
- Aminophosphonate metabolism: 3, 5
- FUM transport: 3, 3
- ALA transport: 3, 1
- ARG transport: 3, 1
- ASN transport: 3, 0
- GLN transport: 3, 0
- GLU transport: 3, 6
- GLY transport: 3, 0
- PRO transport: 3, 4
- Galactose metabolism: 2, 2
- D-Glutamine and D-glutamate metabolism: 2, 4
- D-Alanine metabolism: 2, 3
- Biomass and maintenance functions: 2, 0
- MAL transport: 2, 2
- SUCC transport: 2, 1
- ASP transport: 2, 5
- CYS transport: 2, 0
- HIS transport: 2, 4
- ILE transport: 2, 1
- LEU transport: 2, 1
- LYS transport: 2, 5
- MET transport: 2, 6
- PHE transport: 2, 4
- SER transport: 2, 0
- THR transport: 2, 0
- TYR transport: 2, 3
- VAL transport: 2, 1
- Cyanoamino acid metabolism: 2, 1
- Transport, Extracellular: 2, 2
- Pentose and glucuronate interconversions: 1, 1
- Ascorbate and aldarate metabolism: 1, 4
- Inositol metabolism: 1, 2
- Taurine and hypotaurine metabolism: 1, 1
- Coenzymes and prosthetic groups: 1, 2
- IMAL transport: 1, 0
- FRU transport: 1, 0
- GLC transport: 1, 0
- GLUC transport: 1, 0
- MLT transport: 1, 0
- MNT transport: 1, 0
- NAGA transport: 1, 0
- SUC transport: 1, 0
- TRE transport: 1, 0
- 2PG transport: 1, 0
- 3PG transport: 1, 0
- AKG transport: 1, 1
- CIT transport: 1, 0
- FORMATE transport: 1, 0
- ICIT transport: 1, 0
- GLYCOLATE transport: 1, 0
- NO3 transport: 1, 4
- PI transport: 1, 1
- SLF transport: 1, 4
- DALA transport: 1, 0
- DGLU transport: 1, 0
- TRP transport: 1, 3
- DSER transport: 1, 0
- ORN transport: 1, 1
- PTRC transport: 1, 0
- SPRMD transport: 1, 0
- UREA transport: 1, 0
- CHOLINE transport: 1, 4
- ADN transport: 1, 0
- CYTD transport: 1, 0
- DA transport: 1, 0
- DC transport: 1, 0
- DG transport: 1, 0
- DT transport: 1, 0
- DU transport: 1, 0
- GSN transport: 1, 0
- URI transport: 1, 0
- CT transport: 1, 2
- XAN transport: 1, 1
- URA transport: 1, 3
- TR transport: 1, 7
- ETHA transport: 1, 0
- BETAINE transport: 1, 1
- BZ transport: 1, 0
- Glycolysis/Gluconeogensis/Butanoate metabolism: 1, 0
- Fatty acid biosynthesis             (nonanoic acid; c9:0): 1, 8
- Fatty acid biosynthesis             (decanoic acid; c10:0): 1, 8
- Fatty acid biosynthesis         (undecanoic acid; c11:0): 1, 8
- Fatty acid biosynthesis         (dodecanoic acid; c12:0): 1, 8
- Fatty acid biosynthesis           (tridecanoic acid; c13:0): 1, 8
- Fatty acid biosynthesis       (tetradecanoic acid; c14:0): 1, 8
- Fatty acid biosynthesis     (pentadecanoic acid; c15:0): 1, 8
- Fatty acid biosynthesis     (pentadecenoic acid; c15:1): 1, 8
- Fatty acid biosynthesis      (hexadecanoic acid; c16:0): 1, 8
- Fatty acid biosynthesis      (hexadecenoic acid; c16:1): 1, 8
- Fatty acid biosynthesis     (heptadecanoic acid; c17:0): 1, 8
- Fatty acid biosynthesis     (heptadecenoic acid; c17:1): 1, 8
- Fatty acid biosynthesis      (octadecanoic acid; c18:0): 1, 8
- Fatty acid biosynthesis      (octadecenoic acid; c18:1): 1, 8
- Fatty acid biosynthesis     (nonadecanoic acid; c19:0): 1, 8
- Fatty acid biosynthesis     (nonadecenoic acid; c19:1): 1, 8
- Fatty acid biosynthesis          (eicosanoic acid; c20:0): 1, 8
- Fatty acid metabolism           (decanoic acid; c10:0): 1, 24
- Fatty acid metabolism           (dodecanoic acid; c12:0): 1, 24
- Fatty acid metabolism        (tetradecanoic acid; c14:0): 1, 24
- Fatty acid metabolism      (pentadecanoic acid; c15:0): 1, 24
- Fatty acid metabolism       (hexadecanoic acid; c16:0): 1, 24
- Fatty acid metabolism       (hexadecenoic acid; c16:1): 1, 24
- Fatty acid metabolism       (heptadecanoic acid; c17:0): 1, 24
- Fatty acid metabolism       (heptadecenoic acid; c17:1): 1, 24
- Fatty acid metabolism        (octadecanoic acid; c18:0): 1, 24
- Fatty acid metabolism        (octadecenoic acid; c18:1): 1, 24
- Intracellular source/sink: 1, 0

Biomass reaction BIOMASS__3: 46 ATP C10H12N5O13P3 + 0.03 Cav c + 0.02 Lipids c + 0.005 Lps c + 0.027 Peptido + 0.04 Phospholipid c + 0.6 protein + 0.19 RNA c => 46 ADP C10H12N5O10P2 + Biomass: total + 46 Phosphate